Lactobacillus fermentum strain RI-508 (Tjmoutinho/Lactobacillus), a genome-scale metabolic model of Limosilactobacillus fermentum: subsystems with one or two reactions
The model file names no subsystems; reactions are grouped by the subsystem or pathway that their identifiers have in BiGG, VMH, KEGG or MetaCyc, so a group may be only a fragment of its pathway.

Limonene and pinene degradation
- H2O + NAD + trans-2-Methyl-5-isopropylhexa-2,5-dienal <=> NADH + 2 H+ + trans-2-Methyl-5-isopropylhexa-2,5-dienoic acid in the cytosol. trans-2-Methyl-5-isopropylhexa-2,5-dienal dehydrogenase (EC 1.2.1.-), encoded by 1613_._128_._peg_._369.
- H2O + NAD + cis-2-Methyl-5-isopropylhexa-2,5-dienal <=> NADH + 2 H+ + cis-2-Methyl-5-isopropylhexa-2,5-dienoic acid in the cytosol. cis-2-Methyl-5-isopropylhexa-2,5-dienal dehydrogenase (EC 1.2.1.-), encoded by 1613_._128_._peg_._369.

S-adenosyl-L-methionine cycle I
- S-Ribosylhomocysteine => Homocysteine + 4-5-dihydroxy-2-3-pentanedione in the cytosol. S-ribosylhomocysteine lyase (EC 4.4.1.21), encoded by 1613_._128_._peg_._1583.

Methane metabolism
- ATP + D-fructose-6-phosphate <=> ADP + H+ + D-fructose-1,6-bisphosphate in the cytosol. ATP:D-fructose-6-phosphate 1-phosphotransferase (EC 2.7.1.11), encoded by 1613_._128_._peg_._1310 or 1613_._128_._peg_._938.

homospermidine biosynthesis
- Putrescine + Spermidine <=> 1,3-Propanediamine + Homospermidine in the cytosol. Spermidine:putrescine 4-aminobutyltransferase (propane-1,3-diamine-forming) (EC 2.5.1.44, 2.5.1.45), encoded by 1613_._128_._peg_._408.

(aminomethyl)phosphonate degradation
- H2O + PPi => 2 Phosphate + H+ in the cytosol. diphosphate phosphohydrolase (EC 3.6.1.1), encoded by 1613_._128_._peg_._323.

Tropane, piperidine and pyridine alkaloid biosynthesis
- 2 Putrescine <=> NH3 + Homospermidine in the cytosol. Putrescine:putrescine 4-aminobutyltransferase (ammonia-forming) (EC 2.5.1.44), encoded by 1613_._128_._peg_._408.

Phosphonate and phosphinate metabolism
- CTP + Ciliatine <=> PPi + H+ + CMPciliatine in the cytosol. CTP:ethanolamine-phosphate cytidylyltransferase (EC 2.7.7.14), encoded by 1613_._128_._peg_._896.

Ascorbate and aldarate metabolism
- D-Mucic acid => H2O + 5-Dehydro-4-deoxy-D-glucarate in the cytosol. galactarate hydro-lyase (5-dehydro-4-deoxy-D-glucarate-forming) (EC 4.2.1.42), encoded by 1613_._128_._peg_._1497.
- Phosphate + H+ + GDP-L-galactose <=> GDP + L-Galactose 1-phosphate in the cytosol. rxn07493 (EC 2.7.7.-, 2.7.7.69), encoded by 1613_._128_._peg_._344.

2-deoxy-D-glucose 6-phosphate degradation
- NAD + 2-Deoxy-D-gluconate <=> NADH + H+ + 3-Dehydro-2-deoxy-D-gluconate in the cytosol. 2-deoxy-D-gluconate 3-dehydrogenase (EC 1.1.1.125), encoded by 1613_._128_._peg_._1775.

Inositol phosphate metabolism
- H2O + Inositol 1-phosphate => Phosphate + L-Inositol in the cytosol. 1D-myo-Inositol 1-phosphate phosphohydrolase (EC 3.1.3.25), encoded by 1613_._128_._peg_._768.
- H2O + Inositol 4-phosphate => Phosphate + L-Inositol in the cytosol. 1D-myo-Inositol 4-phosphate phosphohydrolase (EC 3.1.3.25), encoded by 1613_._128_._peg_._768.

pyruvate fermentation to opines
- H2O + NAD + beta-Alanopine <=> NADH + Pyruvate + H+ + beta-Alanine in the cytosol. N-(D-1-carboxyethyl)-beta-alanine:NAD+ oxidoreductase (beta-alanine-forming) (EC 1.5.1.26), encoded by 1613_._128_._peg_._341.

L-proline biosynthesis II (from arginine)
- H2O + 2 H+ + Citrulline <=> CO2 + NH3 + Ornithine in the cytosol. L-Citrulline N5-carbamoyldihydrolase (EC 3.5.1.20), encoded by 1613_._128_._peg_._817.

Steroid biosynthesis
- S-Adenosyl-L-methionine + Cycloartenol <=> S-Adenosyl-homocysteine + H+ + 24-Methylenecycloartanol in the cytosol. rxn07312 (EC 2.1.1.41), encoded by 1613_._128_._peg_._342.
- S-Adenosyl-L-methionine + Zymosterol <=> S-Adenosyl-homocysteine + H+ + Fecosterol in the cytosol. S-Adenosyl-L-methionine:zymosterol C-methyltransferase (EC 2.1.1.41), encoded by 1613_._128_._peg_._342.

fructan biosynthesis
- 2 Sucrose <=> D-Glucose + 1F-beta-D-Fructosylsucrose in the cytosol. sucrose:sucrose 1'-beta-D-fructosyltransferase (EC 2.4.1.99), encoded by 1613_._128_._peg_._41 or 1613_._128_._peg_._536.

citrate lyase activation
- ATP + Dephospho-CoA <=> Adenine + 2'-(5''-triphosphoribosyl)-3'-dephospho-CoA in the cytosol. ATP:3'-dephospho-CoA 5-triphosphoribosyltransferase (EC 2.4.2.52, 2.7.8.25), encoded by 1613_._128_._peg_._1064.

Clavulanic acid biosynthesis
- L-Arginine + Glyceraldehyde3-phosphate <=> Phosphate + H+ + L-N2-(2-Carboxyethyl)arginine in the cytosol. rxn03762 (EC 2.5.1.66), encoded by 1613_._128_._peg_._1051 or 1613_._128_._peg_._714.

Aminobenzoate degradation
- H2O + Benzamide => NH3 + Benzoate in the cytosol. Acylamide aminohydrolase (EC 3.5.1.4), encoded by 1613_._128_._peg_._145.

acetyl-CoA fermentation to butanoate II
- NADP + 3-Hydroxybutanoyl-CoA <=> NADPH + 2 H+ + Acetoacetyl-CoA in the cytosol. (S)-3-Hydroxybutanoyl-CoA:NADP+ oxidoreductase (EC 1.1.1.157, 1.1.1.36), encoded by 1613_._128_._peg_._1509.

Synthesis and degradation of ketone bodies
- H2O + Acetyl-CoA + Acetoacetyl-CoA => CoA + H+ + HMG-CoA in the cytosol. acetyl-CoA:acetoacetyl-CoA C-acetyltransferase (thioester-hydrolysing, carboxymethyl-forming) (EC 2.3.3.10, 4.1.3.5), encoded by 1613_._128_._peg_._1220.

1,3-propanediol biosynthesis (engineered)
- D-Glucose [extracellular] + H+ [extracellular] <=> D-Glucose [cytosol] + H+ [cytosol]. D-glucose transport in via proton symport, encoded by 1613_._128_._peg_._1255.

Ether lipid metabolism
- CMP + 2 H+ + Plasmenylethanolamine <=> CDPethanolamine + 1-Alkenyl-2-acylglycerol in the cytosol. rxn07261 (EC 2.7.8.1), encoded by 1613_._128_._peg_._797.
- CDPethanolamine + 1-Alkyl-2-acylglycerol <=> CMP + 2 H+ + 1-Alkyl-2-acylglycerophosphoethanolamine in the cytosol. CDPethanolamine:1-alkyl-2-acylglycerol ethanolaminephosphotransferase (EC 2.7.8.1), encoded by 1613_._128_._peg_._797.

Lipoic acid metabolism
- ATP + Lipoate <=> PPi + Lipoyl-AMP in the cytosol. ATP:lipoate adenylyltransferase (EC 2.7.7.63), encoded by 1613_._128_._peg_._1114 or 1613_._128_._peg_._1480 or 1613_._128_._peg_._394.

succinoglycan biosynthesis
- UDP-galactose + Undecaprenylphosphate <=> UMP + alpha-D-Galactosyl-diphosphoundecaprenol in the cytosol. UDP galactose:undecaprenyl-phosphate galactose phosphotransferase (EC 2.7.8.6), encoded by 1613_._128_._peg_._1944.

Polycyclic aromatic hydrocarbon degradation
- H2O + NAD + 1-Hydroxy-2-naphthaldehyde <=> NADH + 2 H+ + 1-Hydroxy-2-naphthoate in the cytosol. rxn03921 (EC 1.2.1.-), encoded by 1613_._128_._peg_._369.
- H2O + NAD + o-Formylbenzoic acid <=> NADH + 2 H+ + Phthalate in the cytosol. 2-formylbenzoate:NAD+ oxidoreductase (EC 1.2.1.78), encoded by 1613_._128_._peg_._369.

Chloroalkane and chloroalkene degradation
- NAD + trans-3-Chloro-2-propene-1-ol <=> NADH + H+ + 3-Chloroallyl aldehyde in the cytosol. trans-3-Chloro-2-propene-1-ol:NAD+ oxidoreductase (EC 1.1.1.1), encoded by 1613_._128_._peg_._1300 or 1613_._128_._peg_._1603 or 1613_._128_._peg_._402 or 1613_._128_._peg_._678 or 1613_._128_._peg_._76 or 1613_._128_._peg_._830 or 1613_._128_._peg_._831 or 1613_._128_._peg_._845.
- NAD + cis-3-Chloro-2-propene-1-ol <=> NADH + H+ + cis-3-Chloroallyl aldehyde in the cytosol. cis-3-Chloro-2-propene-1-ol:NAD+ oxidoreductase (EC 1.1.1.1), encoded by 1613_._128_._peg_._1300 or 1613_._128_._peg_._1603 or 1613_._128_._peg_._402 or 1613_._128_._peg_._678 or 1613_._128_._peg_._76 or 1613_._128_._peg_._830 or 1613_._128_._peg_._831 or 1613_._128_._peg_._845.

Flavone and flavonol biosynthesis
- S-Adenosyl-L-methionine + Apigenin <=> S-Adenosyl-homocysteine + H+ + Acacetin in the cytosol. S-Adenosyl-L-methionine:5,7,4'-trihydroxyflavone 4'-O-methyltransferase (EC 2.1.1.75), encoded by 1613_._128_._peg_._1288.

rubber biosynthesis
- Isopentenyldiphosphate + Farnesyldiphosphate => PPi + H+ + trans,trans,cis-Geranylgeranyl diphosphate in the cytosol. Farnesyl diphosphate:Isopentenyl diphosphate farnesyl cistransferase (EC 2.5.1.-), encoded by 1613_._128_._peg_._1231.

beta-Alanine metabolism
- beta-Alanyl-CoA <=> NH3 + Acrylyl-CoA in the cytosol. beta-alanyl-CoA ammonia-lyase (acryloyl-CoA-forming) (EC 4.3.1.6), encoded by 1613_._128_._peg_._589.
- L-Aspartate + H+ => CO2 + beta-Alanine in the cytosol. L-aspartate 1-carboxy-lyase (beta-alanine-forming) (EC 4.1.1.11, 4.1.1.15), encoded by 1613_._128_._peg_._1337.

Nitrogen metabolism
- H2O + NADP + Nitrite <=> NADPH + H+ + Nitrate in the cytosol. nitrite:NADP+ oxidoreductase (EC 1.7.1.2, 1.7.1.3), encoded by 1613_._128_._peg_._1918.

sophoraflavanone G biosynthesis
- DMAPP + Leachianone G <=> PPi + H+ + Sophoraflavanone G in the cytosol. dimethylallyl-diphosphate:leachianone-G 2''-dimethylallyltransferase (EC 2.5.1.71), encoded by 1613_._128_._peg_._867.

heterolactic fermentation
- NAD + 6-Phospho-D-gluconate <=> NADH + CO2 + D-Ribulose5-phosphate in the cytosol. rxn11040 (EC 1.1.1.343, 1.1.1.44), encoded by 1613_._128_._peg_._457.

ATP biosynthesis
- ADP [cytosol] + Phosphate [cytosol] + 4 H+ [extracellular] <=> H2O [cytosol] + ATP [cytosol] + 3 H+ [cytosol]. F(1)-ATPase (EC 3.6.3.14, 7.1.2.2), encoded by 1613_._128_._peg_._1053 and 1613_._128_._peg_._1054 and 1613_._128_._peg_._1055 and 1613_._128_._peg_._1056 and 1613_._128_._peg_._1057.

Carbon fixation in photosynthetic organisms
- Phosphate + D-fructose-6-phosphate => H2O + Acetylphosphate + D-Erythrose4-phosphate in the cytosol. D-fructose-6-phosphate D-erythrose-4-phosphate-lyase (adding phosphate; acetyl-phosphate-forming) (EC 4.1.2.22), encoded by 1613_._128_._peg_._1733.
- D-fructose-6-phosphate + Glyceraldehyde3-phosphate <=> D-Xylulose5-phosphate + D-Erythrose4-phosphate in the cytosol. D-Fructose 6-phosphate:D-glyceraldehyde-3-phosphate glycolaldehyde transferase (EC 2.2.1.1), encoded by 1613_._128_._peg_._1441 or 1613_._128_._peg_._1444.

D-Alanine metabolism
- L-Alanine <=> D-Alanine in the cytosol. alanine racemase (EC 5.1.1.1), encoded by 1613_._128_._peg_._725 or 1613_._128_._peg_._39.
- ATP + 2 D-Alanine => ADP + Phosphate + H+ + Ala-Ala in the cytosol. D-AlanineD-Alanine ligase (ADP-forming) (EC 6.3.2.4), no gene assigned.

Citrate cycle (TCA cycle)
- L-Malate <=> H2O + Fumarate in the cytosol. (S)-malate hydro-lyase (fumarate-forming) (EC 4.2.1.2), encoded by 1613_._128_._peg_._1612.

Lipopolysaccharide biosynthesis
- CTP + KDO => PPi + H+ + CMP-KDO in the cytosol. CTP:3-deoxy-D-manno-octulosonate cytidylyltransferase (EC 2.7.7.38), encoded by 1613_._128_._peg_._1232.

superpathway of methylglyoxal degradation
- D-Lactate + Ubiquinone-8 => Pyruvate + Ubiquinol-8 in the cytosol. D-lactate dehydrogenase (EC 1.1.-.-, 1.1.2.4, 1.1.5.-), encoded by 1613_._128_._peg_._1196 or 1613_._128_._peg_._1904 or 1613_._128_._peg_._229 or 1613_._128_._peg_._551.

aerobic respiration I (cytochrome c)
- NADH + H+ + Ubiquinone-8 => NAD + Ubiquinol-8 in the cytosol. dihydronicotinamide adenine dinucleotide-coenzyme Q reductase (EC 1.6.5.2, 1.6.5.3, 1.6.5.9), encoded by 1613_._128_._peg_._1186.

lactose degradation II
- H2O + 3-Ketolactose <=> beta-D-Glucose + 3-Keto-beta-D-galactose in the cytosol. 3-Ketolactose galactohydrolase (EC 3.2.1.23), encoded by 1613_._128_._peg_._78.

Toluene degradation
- NAD + (Hydroxymethylphenyl)succinyl-CoA <=> NADH + H+ + Benzoylsuccinyl-CoA in the cytosol. (3S)-3-Hydroxyacyl-CoA:NAD+ oxidoreductase (EC 1.1.1.35), encoded by 1613_._128_._peg_._1509.

Carotenoid biosynthesis
- Violaxanthin <=> Neoxanthin in the cytosol. violaxanthin-neoxanthin isomerase (epoxide-opening) (EC 5.3.99.9), encoded by 1613_._128_._peg_._1411 or 1613_._128_._peg_._1533 or 1613_._128_._peg_._48.
- 9'-cis-Neoxanthin <=> 9-cis-Violaxanthin in the cytosol. violaxanthin-neoxanthin isomerase (epoxide-opening) (EC 5.3.99.9), encoded by 1613_._128_._peg_._1411 or 1613_._128_._peg_._1533 or 1613_._128_._peg_._48.

Cyanoamino acid metabolism
- (Z)-Phenylacetaldehyde oxime <=> H2O + Benzyl cyanide in the cytosol. (Z)-phenylacetaldehyde-oxime hydro-lyase (EC 4.99.1.7), encoded by 1613_._128_._peg_._725.

Metabolism of xenobiotics by cytochrome P450
- NADH + H+ + Chloral hydrate <=> H2O + NAD + Trichloroethanol in the cytosol. Trichloroethanol:NAD+ oxidoreductase (EC 1.1.1.1), encoded by 1613_._128_._peg_._1300 or 1613_._128_._peg_._1603 or 1613_._128_._peg_._402 or 1613_._128_._peg_._678 or 1613_._128_._peg_._76 or 1613_._128_._peg_._830 or 1613_._128_._peg_._831 or 1613_._128_._peg_._845.

Glycerolipid metabolism
- ATP + Glycerol <=> ADP + H+ + Glycerol-3-phosphate in the cytosol. ATP:glycerol 3-phosphotransferase (EC 2.7.1.30), encoded by 1613_._128_._peg_._1098.
- NAD + Glycerol <=> NADH + H+ + D-Glyceraldehyde in the cytosol. Glycerol:NAD+ oxidoreductase (EC 1.1.1.-, 1.1.1.1, 1.1.1.21), encoded by 1613_._128_._peg_._1300 or 1613_._128_._peg_._1603 or 1613_._128_._peg_._402 or 1613_._128_._peg_._678 or 1613_._128_._peg_._76 or 1613_._128_._peg_._830 or 1613_._128_._peg_._831 or 1613_._128_._peg_._845.

Glycosphingolipid biosynthesis - ganglio series
- CMP-N-acetylneuraminate + GM3 <=> CMP + H+ + GD3 in the cytosol. CMP-N-acetylneuraminate:alpha-N-acetylneuraminyl-2,3-beta-D-galactoside alpha-2,8-N-acetylneuraminyltransferase (EC 2.4.99.8), encoded by 1613_._128_._peg_._851.
- H2O + GM1 <=> Galactose + GM2 in the cytosol. D-Galactosyl-N-acetyl-D-galactosaminyl-(N-acetylneuraminyl)-D- galactosyl-D-glucosylceramide galactohydrolase (EC 3.2.1.23), encoded by 1613_._128_._peg_._78.

L-methionine salvage from L-homocysteine
- Homocysteine + S-Methyl-L-methionine <=> 2 L-Methionine + H+ in the cytosol. S-methylmethionine homocysteine transmethylase (EC 2.1.1.10), encoded by 1613_._128_._peg_._397.

Zeatin biosynthesis
- ATP + DMAPP <=> PPi + H+ + Isopentenyl-ATP in the cytosol. 2-Isopentenyl-diphosphate:ATP delta2-isopentenyltransferase (EC 2.5.1.-, 2.5.1.112), encoded by 1613_._128_._peg_._929.
- ADP + DMAPP <=> PPi + H+ + Isopentenyl-ADP in the cytosol. 2-Isopentenyl-diphosphate:ADP delta2-isopentenyltransferase (EC 2.5.1.-, 2.5.1.112), encoded by 1613_._128_._peg_._929.

L-lysine biosynthesis V
- NADPH + H+ + N2-Acetyl-L-aminoadipyl-delta-phosphate => NADP + Phosphate + N2-Acetyl-L-aminoadipate semialdehyde in the cytosol. rxn04658 (EC 1.2.1.-), encoded by 1613_._128_._peg_._369.

Sesquiterpenoid and triterpenoid biosynthesis
- Farnesyldiphosphate <=> PPi + H+ + alpha-Farnesene in the cytosol. (2E,6E)-farnesyl-diphosphate lyase [(3E,6E)-alpha-farnesene-forming] (EC 4.2.3.46), encoded by 1613_._128_._peg_._235.

Drug metabolism - other enzymes
- PRPP + 5-FU <=> PPi + 5-Fluorouridine monophosphate in the cytosol. 5-fluorouridine monophosphate:diphosphate phospho-alpha-D-ribosyl-transferase (EC 2.4.2.10), encoded by 1613_._128_._peg_._1416.
- H2O + H+ + 5'-Deoxy-5-fluorocytidine <=> NH3 + Doxifluridine in the cytosol. 5'-deoxy-5-fluorocytidine aminohydrolase (EC 3.5.4.5), encoded by 1613_._128_._peg_._854.

Styrene degradation
- H2O + Acrylamide => NH3 + Acrylate in the cytosol. AMID5 (EC 3.5.1.4), encoded by 1613_._128_._peg_._145.

C5-Branched dibasic acid metabolism
- CO2 + 2-Oxobutyrate <=> H+ + Methyloxaloacetate in the cytosol. methyloxaloacetate carboxy-lyase (2-oxobutanoate-forming) (EC 4.1.1.3), encoded by 1613_._128_._peg_._1839.

Tyrosine metabolism
- NAD + 3,4-Dihydroxyphenylethyleneglycol <=> NADH + H+ + 3,4-Dihydroxymandelaldehyde in the cytosol. 3,4-Dihydroxyphenylethyleneglycol:NAD+ oxidoreductase (EC 1.1.1.1), encoded by 1613_._128_._peg_._1300 or 1613_._128_._peg_._1603 or 1613_._128_._peg_._402 or 1613_._128_._peg_._678 or 1613_._128_._peg_._76 or 1613_._128_._peg_._830 or 1613_._128_._peg_._831 or 1613_._128_._peg_._845.

sedoheptulose bisphosphate bypass
- ATP + Sedoheptulose7-phosphate <=> ADP + H+ + Sedoheptulose 1,7-bisphosphate in the cytosol. ATP:Sedoheptulose 7-phosphate 1-phosphotransferase (EC 2.7.1.11), encoded by 1613_._128_._peg_._1310 or 1613_._128_._peg_._938.

pentose phosphate pathway (oxidative branch) I
- NADP + D-glucose-6-phosphate <=> NADPH + H+ + 6-phospho-D-glucono-1-5-lactone in the cytosol. D-glucose-6-phosphate:NADP+ 1-oxidoreductase (EC 1.1.1.363, 1.1.1.49), encoded by 1613_._128_._peg_._1720.

2'-deoxymugineic acid phytosiderophore biosynthesis
- 3 S-Adenosyl-L-methionine <=> 4 H+ + 3 5-Methylthioadenosine + Nicotianamine in the cytosol. S-adenosyl-L-methionine:S-adenosyl-L-methionine 3-amino-3-carboxypropyltransferase (EC 2.5.1.43), encoded by 1613_._128_._peg_._152.

enterobacterial common antigen biosynthesis
- UDP-N-acetylglucosamine + Undecaprenylphosphate => UMP + Undecaprenyl diphospho N-acetyl-glucosamine in the cytosol. UDP-N-acetyl-D-glucosamine:undecaprenyl-phosphate N-acetyl-D-glucosamine phosphotransferase (EC 2.7.8.33), no gene assigned.

L-leucine degradation I
- NAD + CoA + 4MOP => NADH + CO2 + Isovaleryl-CoA in the cytosol. 4-methyl-2-oxopentanoate:NAD+ oxidoreductase (CoA-mehtylpropanoylating) (EC 1.2.1.25), no gene assigned.

poly(ribitol phosphate) wall teichoic acid biosynthesis I (B. subtilis)
- UDP-N-acetyl-D-mannosamine + Undecaprenyl diphospho N-acetyl-glucosamine => UDP + N-Acetyl-beta-D-mannosaminyl-1,4-N-acetyl-D- glucosaminyldiphosphoundecaprenol in the cytosol. UDP-N-acetyl-D-mannosamine:N-acetyl-beta-D-glucosaminyldiphosphoundecaprenol beta-1,4-N-acetylmannosaminyltransferase (EC 2.4.1.187), no gene assigned.

L-isoleucine degradation I
- NAD + CoA + 3MOP => NADH + CO2 + 2-Methylbutyryl-CoA in the cytosol. (S)-3-methyl-2-oxopentanoate:NAD+ 2-oxidoreductase (CoA-methylbutanoylating) (EC 1.2.1.-, 1.2.1.25), no gene assigned.

Sulfur metabolism
- 3 NADPH + 3 H+ + Sulfite => 3 H2O + 3 NADP + H2S in the cytosol. hydrogen-sulfide:NADP+ oxidoreductase (EC 1.8.1.2, 1.8.2.2), no gene assigned.